AGORA2 Streptococcus agalactiae FSL S3 001: genome-scale metabolic model of Streptococcus agalactiae FSL S3 001 (version 2.01)
AGORA2 reconstructs the metabolism of human-associated microbes: drafts from KBase/ModelSEED refined with the DEMETER pipeline (Heinken et al. 2023, PMID 36658342).

The model has 2214 reactions, 1991 metabolites and 891 genes. Metabolites by compartment: cytosol 1524, extracellular space 467.

Subsystems (reactions, genes):
- Exchange/demand reaction: 481, 122
- Transport, extracellular: 474, 127
- Drug metabolism: 174, 3
- Glycerophospholipid metabolism: 132, 43
- Fatty acid synthesis: 120, 9
- Nucleotide interconversion: 70, 50
- Cell wall biosynthesis: 60, 33
- Glycolysis/gluconeogenesis: 34, 44
- Folate metabolism: 29, 28
- Xenobiotics metabolism: 27, 22
- Methionine and cysteine metabolism: 24, 31
- Pyruvate metabolism: 23, 38
- Pyrimidine synthesis: 22, 20
- Ubiquinone and other terpenoid-quinone biosynthesis: 20, 2
- Pentose phosphate pathway: 19, 33
- Pentose and glucuronate interconversions: 19, 24
- Aminosugar metabolism: 19, 27
- Starch and sucrose metabolism: 19, 12
- Arginine and proline metabolism: 18, 28
- Peptide metabolism: 18, 3
- Glycine, serine, alanine, and threonine metabolism: 17, 18
- Fructose and mannose metabolism: 16, 24
- Flavonoid, isoflavonoid, and polyphenol metabolism: 16, 12
- Purine catabolism: 14, 17
- NAD metabolism: 14, 17
- Vitamin B2 metabolism: 13, 15
- Histidine metabolism: 13, 6
- Reactions with no subsystem: 13, 18
- Pyrimidine catabolism: 12, 13
- Valine, leucine, and isoleucine metabolism: 12, 6
- Phenylalanine metabolism: 12, 15
- Fatty acid oxidation: 11, 11
- Purine synthesis: 11, 11
- CoA synthesis: 10, 11
- Propanoate metabolism: 10, 18
- Vitamin B12 metabolism: 10, 0
- Thiamine metabolism: 10, 17
- Galactose metabolism: 9, 10
- Miscellaneous: 9, 12
- Alanine and aspartate metabolism: 8, 8
- Terpenoid backbone biosynthesis: 8, 6
- Vitamin B6 metabolism: 7, 7
- Beta-alanine metabolism: 7, 11
- Heme synthesis: 7, 1
- Squalene and cholesterol synthesis: 7, 14
- Tryptophan metabolism: 6, 6
- Lysine metabolism: 6, 6
- Glutamate metabolism: 6, 6
- Inositol phosphate metabolism: 6, 5
- Butanoate metabolism: 5, 10
- Sulfur metabolism: 5, 10
- Glutathione metabolism: 5, 7
- Cholesterol metabolism: 5, 4
- Urea cycle: 5, 6
- Nucleotide salvage pathway: 4, 8
- Nucleotide sugar metabolism: 4, 9
- Bile acid metabolism: 4, 6
- Tetrahydrobiopterin metabolism: 4, 4
- O-glycan degradation: 4, 1
- Glyoxylate and dicarboxylate metabolism: 4, 4
- Vitamin A metabolism: 4, 6
- Tyrosine metabolism: 3, 8
- Ascorbate and aldarate metabolism: 3, 5
- Geraniol degradation: 3, 5
- Fatty acid biosynthesis: 3, 1
- Zeatin biosynthesis: 2, 2
- Toluene degradation: 2, 2
- Aminobenzoate degradation: 2, 2
- Plant polysaccharide degradation: 2, 2
- N-glycan degradation: 2, 1
- Biotin metabolism: 2, 5
- Atrazine degradation: 2, 4
- C5-branched dibasic acid metabolism: 2, 4
- tRNA Charging: 2, 1
- Bile acid synthesis: 2, 4
- Lipopolysaccharide biosynthesis: 2, 3
- Histone phosphorylation: 2, 4
- Limonene and pinene degradation: 2, 2
- Unassigned: 2, 6
- Selenoamino acid metabolism: 2, 4
- ROS detoxification: 2, 2
- Taurine and hypotaurine metabolism: 2, 5
- Others: 2, 5
- Benzoate degradation: 1, 1
- Carbon fixation pathways in prokaryotes: 1, 1
- Steroid metabolism: 1, 1
- Sphingolipid metabolism: 1, 2
- Biosynthesis of siderophore group nonribosomal peptides: 1, 3
- Primary amine metabolism: 1, 3
- Citric acid cycle: 1, 2
- Cyanoamino acid metabolism: 1, 2
- Oxidative phosphorylation: 1, 2
- Lipoate metabolism: 1, 2
- CoA catabolism: 1, 1